AGORA2 Salmonella enterica subsp enterica serovar Enteritidis str 596866 22: Unassigned
Organism: Salmonella enterica subsp enterica serovar Enteritidis str 596866 22
6 reactions and 11 genes.

reaction | equation | compartment | EC | gene rule | PMID
Oxaloacetate Decarboxylase | H+ + Oxaloacetate => CO2 + Pyruvate | cytosol | 1.1.1.38, 1.1.1.40, 4.1.1.-, 4.1.1.3 | (SEEE6622_RS28385 or SEEE6622_RS28645 or SEEE6622_RS37415) or (SEEE6622_RS28650 or SEEE6622_RS41990) or SEEE6622_RS28655 | -
Propanoate:CoA ligase (AMP-forming) irreversible | ATP + H+ + Propionate => Propinol adenylate + Diphosphate | cytosol | - | SEEE6622_RS33875 | -
Propinol Adenylate:Coa Ligase (AMP-Forming) Ec:6.2.1.17 Ec:6.2.1.1 | Propinol adenylate + CoA <=> AMP + H+ + Propanoyl-CoA | cytosol | 6.2.1.17 | SEEE6622_RS33875 | -
ATP:(R)-Glycerate 3-Phosphotransferase Ec:2.7.1.31 | ATP + D-glycerate => 3-Phospho-D-glycerate + ADP + H+ | cytosol | 2.7.1.31 | SEEE6622_RS30585 or SEEE6622_RS35450 or SEEE6622_RS37785 | -
Isocitrate:NADP+ Oxidoreductase (Decarboxylating) Ec:1.1.1.42 | Isocitrate + NADP+ <=> oxalatosuccinate(3-) + H+ + NADPH | cytosol | 1.1.1.42 | SEEE6622_RS32365 | -
Oxalosuccinate:NADP+ Oxidoreductase (Decarboxylating) Ec:1.1.1.42 | oxalatosuccinate(3-) + H+ => 2-Oxoglutarate + CO2 | cytosol | 1.1.1.42 | SEEE6622_RS32365 | -

Genes: SEEE6622_RS28385, SEEE6622_RS28645, SEEE6622_RS37415, SEEE6622_RS28650, SEEE6622_RS41990, SEEE6622_RS28655, SEEE6622_RS32365, SEEE6622_RS33875, SEEE6622_RS30585, SEEE6622_RS35450, SEEE6622_RS37785